Lactobacillus brevis strain ZG1 (Tjmoutinho/Lactobacillus): Glyoxylate and dicarboxylate metabolism
Organism: Levilactobacillus brevis
6 reactions and 5 genes.
The model file names no subsystems; reactions are grouped by the subsystem or pathway that their identifiers have in BiGG, VMH, KEGG or MetaCyc, so a group may be only a fragment of its pathway.

reaction | equation | compartment | EC | gene rule | PMID
(R)-Glycerate:NAD+ oxidoreductase | NAD + Glycerate ⇌ NADH + H+ + Tartronate semialdehyde | cytosol | 1.1.1.60 | 1580_._170_._peg_._491 or 1580_._170_._peg_._491 | -
(R)-Glycerate:NADP+ oxidoreductase | NADP + Glycerate ⇌ NADPH + H+ + Tartronate semialdehyde | cytosol | 1.1.1.60 | 1580_._170_._peg_._491 or 1580_._170_._peg_._491 | -
Glycolate:NADP+ oxidoreductase | NADP + Glycolate ⇌ NADPH + Glyoxalate + H+ | cytosol | 1.1.1.26, 1.1.1.79 | 1580_._170_._peg_._2374 and 1580_._170_._peg_._2374 | -
Glycolate:NAD+ oxidoreductase | NAD + Glycolate ⇌ NADH + Glyoxalate + H+ | cytosol | 1.1.1.26, 1.1.1.29, 1.1.99.14 | (1580_._170_._peg_._2374 and 1580_._170_._peg_._2374) or 1580_._170_._peg_._2374 | -
4-hydroxy-2-oxoglutarate glyoxylate-lyase (pyruvate-forming) | 4-Hydroxy-2-oxoglutarate ⇌ Pyruvate + Glyoxalate | cytosol | 4.1.3.16, 4.1.3.42 | (1580_._170_._peg_._1705 and 1580_._170_._peg_._1705) or 1580_._170_._peg_._1705 | -
hydroxypyruvate carboxy-lyase (glycolaldehyde-forming) | H+ + Hydroxypyruvate ⇌ CO2 + Glycolaldehyde | cytosol | 4.1.1.40 | 1580_._170_._peg_._89 or 1580_._170_._peg_._90 | -

Genes: 1580_._170_._peg_._491, 1580_._170_._peg_._2374, 1580_._170_._peg_._1705, 1580_._170_._peg_._89, 1580_._170_._peg_._90